A KEGG organism pathway
Organism: Francisella tularensis subsp. holarctica VT68 (Prokaryotes > Bacteria > other Gammaproteobacteria > Francisella)
Genes are placed on KEGG's reference pathway by orthology. The organism may not use every step.

Reactions:
L-Glutamate => 4-Aminobutanoate. L-Glutamate <=> 4-Aminobutanoate + CO2 (R00261, EC 4.1.1.15). Catalysed by glutamate decarboxylase: CH67_133.
L-Glutamate <=> Ammonia + 2-Oxoglutarate. L-Glutamate + NADP+ + H2O <=> 2-Oxoglutarate + Ammonia + NADPH + H+ (R00248, EC 1.4.1.4). Catalysed by glutamate dehydrogenase (NADP+): gdh (CH67_549).
L-Glutamate => L-Glutamine. ATP + L-Glutamate + Ammonia <=> ADP + Orthophosphate + L-Glutamine (R00253, EC 6.3.1.2). Catalysed by glutamine synthetase: CH67_171.
L-Glutamine => Ammonia + L-Glutamate. L-Glutamine + H2O <=> L-Glutamate + Ammonia (R00256, EC 3.5.1.2, 6.3.5.5). Catalysed by glutaminase: glsA (CH67_172); carbamoyl-phosphate synthase large subunit: carB (CH67_284); carbamoyl-phosphate synthase small subunit: carA (CH67_285).
L-Glutamine => Carbamoyl phosphate. 2 ATP + L-Glutamine + HCO3- + H2O <=> 2 ADP + Orthophosphate + L-Glutamate + Carbamoyl phosphate (R00575, EC 6.3.5.5). Catalysed by carbamoyl-phosphate synthase large subunit: carB; carbamoyl-phosphate synthase small subunit: carA.
2-Oxoglutaramate => 2-Oxoglutarate. 2-Oxoglutaramate + H2O <=> 2-Oxoglutarate + Ammonia (R00269, EC 3.5.1.3). Catalysed by omega-amidase: CH67_959.
L-Glutamine => D-Glucosamine 6-phosphate. L-Glutamine + D-Fructose 6-phosphate <=> L-Glutamate + D-Glucosamine 6-phosphate (R00768, EC 2.6.1.16). Catalysed by glutamine---fructose-6-phosphate transaminase (isomerizing): glmS (CH67_755), CH67_1201.
L-Glutamine => 5-Phosphoribosylamine. 5-Phosphoribosylamine + Diphosphate + L-Glutamate <=> L-Glutamine + 5-Phospho-alpha-D-ribose 1-diphosphate + H2O (R01072, EC 2.4.2.14). Catalysed by amidophosphoribosyltransferase: purF (CH67_131).
(S)-1-Pyrroline-5-carboxylate <=> L-Glutamate. (S)-1-Pyrroline-5-carboxylate + NAD+ + 2 H2O <=> L-Glutamate + NADH + H+ (R00707, EC 1.2.1.88). Catalysed by RHH-type transcriptional regulator, proline utilization regulon repressor / proline dehydrogenase / delta 1-pyrroline-5-carboxylate dehydrogenase: CH67_1138.
(S)-1-Pyrroline-5-carboxylate <=> L-Glutamate. (S)-1-Pyrroline-5-carboxylate + NADP+ + 2 H2O <=> L-Glutamate + NADPH + H+ (R00708, EC 1.2.1.88). Catalysed by RHH-type transcriptional regulator, proline utilization regulon repressor / proline dehydrogenase / delta 1-pyrroline-5-carboxylate dehydrogenase: CH67_1138.
2-Oxosuccinamate => Oxaloacetate. 2-Oxosuccinamate + H2O <=> Oxaloacetate + Ammonia (R00348, EC 3.5.1.3). Catalysed by omega-amidase: CH67_959.
L-Aspartate <=> Oxaloacetate. L-Aspartate + 2-Oxoglutarate <=> Oxaloacetate + L-Glutamate (R00355, EC 2.6.1.1). Catalysed by aspartate aminotransferase: CH67_676, CH67_1119.
L-Aspartate => Oxaloacetate. L-Aspartate + H2O + Oxygen <=> Oxaloacetate + Ammonia + Hydrogen peroxide (R00357, EC 1.4.3.16). Catalysed by L-aspartate oxidase: nadB (CH67_1778).
L-Aspartate => L-Alanine. L-Aspartate <=> L-Alanine + CO2 (R00397, EC 4.1.1.12). Catalysed by aspartate 4-decarboxylase: aspD (CH67_605).
L-Asparagine => L-Aspartate. L-Asparagine + H2O <=> L-Aspartate + Ammonia (R00485, EC 3.5.1.1). Catalysed by L-asparaginase: CH67_1192, ansA (CH67_2001), CH67_1960; L-asparaginase / beta-aspartyl-peptidase: CH67_1816.
L-Aspartate <=> L-Asparagine. ATP + L-Aspartate + L-Glutamine + H2O <=> AMP + Diphosphate + L-Asparagine + L-Glutamate (R00578, EC 6.3.5.4). Catalysed by asparagine synthase (glutamine-hydrolysing): asnB (CH67_913).
L-Aspartate => N6-(1,2-Dicarboxyethyl)-AMP. GTP + IMP + L-Aspartate <=> GDP + Orthophosphate + N6-(1,2-Dicarboxyethyl)-AMP (R01135, EC 6.3.4.4). Catalysed by adenylosuccinate synthase: purA (CH67_204).
N6-(1,2-Dicarboxyethyl)-AMP => Fumarate. N6-(1,2-Dicarboxyethyl)-AMP <=> Fumarate + AMP (R01083, EC 4.3.2.2). Catalysed by adenylosuccinate lyase: purB (CH67_120).
L-Aspartate => N-Carbamoyl-L-aspartate. Carbamoyl phosphate + L-Aspartate <=> Orthophosphate + N-Carbamoyl-L-aspartate (R01397, EC 2.1.3.2). Catalysed by aspartate carbamoyltransferase catalytic subunit: pyrB (CH67_283).

Name of this pathway: Alanine, aspartate and glutamate metabolism - Francisella tularensis subsp. holarctica VT68
KEGG pathway ftv00250
Class: Metabolism > Amino acid metabolism
